Cardiolipin Biosynthesis CL(18:1(9Z)/18:2(9Z,12Z)/18:2(9Z,11Z)/18:1(9Z)) (SMP0214836)

Organism: Homo sapiens
Category: Metabolite Pathway / Metabolic

Summary:
Cardiolipin (CL) is an important component of the inner mitochondrial membrane where it constitutes about 20% of the total lipid composition. It is essential for the optimal function of numerous enzymes that are involved in mitochondrial energy metabolism (Wikipedia). Cardiolipin biosynthesis occurs mainly in the mitochondria, but there also exists an alternative synthesis route for CDP-diacylglycerol that takes place in the endoplasmic reticulum. This second route may supplement this pathway. All membrane-localized enzymes are coloured dark green in the image. First, dihydroxyacetone phosphate (or glycerone phosphate) from glycolysis is used by the cytosolic enzyme glycerol-3-phosphate dehydrogenase [NAD(+)] to synthesize sn-glycerol 3-phosphate. Second, the mitochondrial outer membrane enzyme glycerol-3-phosphate acyltransferase esterifies an acyl-group to the sn-1 position of sn-glycerol 3-phosphate to form 1-acyl-sn-glycerol 3-phosphate (lysophosphatidic acid or LPA). Third, the enzyme 1-acyl-sn-glycerol-3-phosphate acyltransferase converts LPA into phosphatidic acid (PA or 1,2-diacyl-sn-glycerol 3-phosphate) by esterifying an acyl-group to the sn-2 position of the glycerol backbone. PA is then transferred to the inner mitochondrial membrane to continue cardiolipin synthesis. Fourth, magnesium-dependent phosphatidate cytidylyltransferase catalyzes the conversion of PA into CDP-diacylglycerol. Fifth, CDP-diacylglycerol--glycerol-3-phosphate 3-phosphatidyltransferase synthesizes phosphatidylglycerophosphate (PGP). Sixth, phosphatidylglycerophosphatase and protein-tyrosine phosphatase dephosphorylates PGP to form phosphatidylglycerol (PG). Last, cardiolipin synthase catalyzes the synthesis of cardiolipin by transferring a phosphatidyl group from a second CDP-diacylglycerol to PG. It requires a divalent metal cation cofactor.

Proteins:
Glycerol-3-phosphate dehydrogenase [NAD(+)], cytoplasmic (GPD1, P21695); 1-Acyl-sn-glycerol-3-phosphate acyltransferase epsilon (AGPAT5, Q9NUQ2); Phosphatidate cytidylyltransferase 2 (CDS2, O95674); CDP-diacylglycerol--glycerol-3-phosphate 3-phosphatidyltransferase, mitochondrial (PGS1, Q32NB8); Phosphatidylglycerophosphatase and protein-tyrosine phosphatase 1 (PTPMT1, Q8WUK0); Cardiolipin synthase (CRLS1, Q9UJA2); Glycerol-3-phosphate acyltransferase

Genes in the diagram:
GPAM

Metabolites:
CDP-DG(18:1(9Z)/18:2(9Z,12Z)); Coenzyme A; Cytidine monophosphate; Cytidine triphosphate; Dihydroxyacetone phosphate; Glycerol 3-phosphate; Hydrogen Ion; Linoleoyl-CoA; LysoPA(18:1(9Z)/0:0); NAD; NADH; Oleoyl-CoA; PA(18:1(9Z)/18:2(9Z,12Z)); PG(16:0/16:0); PGP(18:1(9Z)/18:2(9Z,12Z)); Phosphate; Pyrophosphate; Water

Reactions among these elements:
1. Dihydroxyacetone phosphate + NADH => Glycerol 3-phosphate + NAD; catalyst: Glycerol-3-phosphate dehydrogenase [NAD(+)], cytoplasmic (GPD1)
2. Oleoyl-CoA + Glycerol 3-phosphate => Coenzyme A + LysoPA(18:1(9Z)/0:0); catalyst: Glycerol-3-phosphate acyltransferase (GPAM), glycerol-3-phosphate acyltransferase
3. LysoPA(18:1(9Z)/0:0) + Linoleoyl-CoA => PA(18:1(9Z)/18:2(9Z,12Z)) + Coenzyme A; catalyst: 1-Acyl-sn-glycerol-3-phosphate acyltransferase epsilon (AGPAT5)
4. Cytidine triphosphate + PA(18:1(9Z)/18:2(9Z,12Z)) => Pyrophosphate + CDP-DG(18:1(9Z)/18:2(9Z,12Z)); catalyst: Phosphatidate cytidylyltransferase 2 (CDS2)
5. CDP-DG(18:1(9Z)/18:2(9Z,12Z)) + Glycerol 3-phosphate => PGP(18:1(9Z)/18:2(9Z,12Z)) + Cytidine monophosphate; catalyst: CDP-diacylglycerol--glycerol-3-phosphate 3-phosphatidyltransferase, mitochondrial (PGS1)

References:
PMID 16678169, PMID 21173190, PMID 22409430, PMID 16460752, PMID 24549054, PMID 7772607, PMID 14702039, PMID 17974005